Path2Models BMID000000141444: Biosynthesis of unsaturated fatty acids
Organism: Bacteroides fragilis (strain ATCC 25285 / NCTC 9343)
5 reactions and 7 genes.
The model assigns no subsystems; reactions are grouped by the KEGG pathway of their KEGG reaction, so a group may be only a fragment of its pathway. Arrows are two-way because the pipeline did not curate directions.

reaction | equation | compartment | EC | gene rule | PMID
MNXR1839_i: R07765 | H(+) + NADH(2-) + (2E)-Octadecenoyl-[acp] <-> Octadecanoyl-[acyl-carrier protein] + NAD(+) | intracellular | 1.3.1.93 | BF0894 or BF1405 | -
MNXR36453_i: R07762 | CO(2) + 3-Oxostearoyl-[acp] + holo-[acyl-carrier protein] <-> carboxyacetyl-[acyl-carrier protein] + palmitoyl-[acyl-carrier protein] | intracellular | 2.3.1.179, 2.3.1.199, 2.3.1.41 | BF0178 | -
MNXR192_i: R07763 | H(+) + 3-Oxostearoyl-[acp] + NADPH <-> 3-Hydroxyoctadecanoyl-[acp] + NADP(+) | intracellular | 1.1.1.100 | BF3932 | -
MNXR60504_i: R07759 | H(+) + 3-oxooctadecanoyl-CoA(4-) + NADPH <-> 3-hydroxyoctadecanoyl-CoA(4-) + NADP(+) | intracellular | 1.1.1.-, 1.1.1.211, 1.1.1.330 | BF3932 | -
MNXR1988_i: Palmitoyl-CoA hydrolase | H2O + palmitoyl-CoA <-> H(+) + palmitate + CoA | intracellular | 3.1.2.2, 3.1.2.22 | BF0320 or BF1886 or BF3628 | -